Propanoate metabolism in Lactobacillus delbrueckii subsp. lactis DSM 20072
Subsystem of Lactobacillus delbrueckii subsp. lactis DSM 20072 strain DSM 20072 (Tjmoutinho/Lactobacillus), a genome-scale metabolic model of Lactobacillus delbrueckii subsp. lactis DSM 20072. It holds 6 reactions and 6 genes.
The model file names no subsystems; reactions are grouped by the subsystem or pathway that their identifiers have in BiGG, VMH, KEGG or MetaCyc, so a group may be only a fragment of its pathway.

- Pyruvate + D-methylmalonyl-CoA <=> Oxaloacetate + Propionyl-CoA in the cytosol. (S)-2-Methyl-3-oxopropanoyl-CoA:pyruvate carboxyltransferase (EC 2.1.3.1), encoded by 888027_._7_._peg_._864.
- Pyruvate + Malonyl-CoA <=> Acetyl-CoA + Oxaloacetate in the cytosol. Malonyl-CoA:pyruvate carboxytransferase (EC 2.1.3.1), encoded by 888027_._7_._peg_._864.
- Phosphate + Propionyl-CoA <=> CoA + Propionyl phosphate in the cytosol. propanoyl-CoA:phosphate propanoyltransferase (EC 2.3.1.-, 2.3.1.222, 2.3.1.8), encoded by 888027_._7_._peg_._1267.
- ATP + Propionate <=> ADP + Propionyl phosphate in the cytosol. ATP:propanoate phosphotransferase (EC 2.7.2.1, 2.7.2.15), encoded by 888027_._7_._peg_._1230.
- NADP + CoA + 3-Oxopropanoate <=> NADPH + H+ + Malonyl-CoA in the cytosol. 3-oxopropanoate:NADP+ oxidoreductase (CoA-malonylating) (EC 1.2.1.-, 1.2.1.18, 1.2.1.75), encoded by 888027_._7_._peg_._595.
- NAD + 2-Hydroxybutyrate <=> NADH + H+ + 2-Oxobutyrate in the cytosol. 2-Hydroxybutyrate:NAD+ oxidoreductase (EC 1.1.1.27), encoded by 888027_._7_._peg_._2066 or 888027_._7_._peg_._2085.

Genes: 888027_._7_._peg_._864, 888027_._7_._peg_._595, 888027_._7_._peg_._1267, 888027_._7_._peg_._1230, 888027_._7_._peg_._2066, 888027_._7_._peg_._2085